570508.6 (emmamglass/PATHGENN): Taurine and hypotaurine metabolism
Organism: Helicobacter pylori P12
3 reactions and 6 genes.
The model file names no subsystems; reactions are grouped by the subsystem or pathway that their identifiers have in BiGG, VMH, KEGG or MetaCyc, so a group may be only a fragment of its pathway.
Identifiers like hpp:HPP12_1083 are KEGG genes, often of other species, which seem to stand in for this genome's matching genes.

- Taurine + (5-L-Glutamyl)-peptide <-> 5-Glutamyl-taurine + Peptide in the cytosol. (5-L-Glutamyl)-Peptide:Taurine 5-Glutamyltransferase (EC 2.3.2.2), encoded by hpp:HPP12_1083.
- Acetate + ATP <-> Acetylphosphate + ADP in the cytosol. Acetate Kinase (Ec:2.7.2.1) (EC 2.7.2.15), encoded by hpp:HPP12_0900 or hpy:HP0903m or hpyo:HPOK113_0910.
- Phosphate + Acetyl-CoA <-> CoA + Acetylphosphate in the cytosol. Acetyl-Coa:Phosphate Acetyltransferase (EC 2.3.1.8), encoded by hpp:HPP12_0902 or hpp:HPP12_0903.